Transport, ABC system in an organism or community that the file does not name
Subsystem of SRR9205817.asm1 (Gibbons-Lab/2021_microbiome_course_data), a genome-scale metabolic model of an organism or community that the file does not name. It holds 7 reactions and 6 genes.
The model file names no subsystems; reactions are grouped by the subsystem or pathway that their identifiers have in BiGG, VMH, KEGG or MetaCyc, so a group may be only a fragment of its pathway.

1. GABA transport via ABC system  periplasm
   4-Aminobutanoate [periplasm] + ATP [cytosol] + H2O [cytosol] → 4-Aminobutanoate [cytosol] + ADP [cytosol] + H+ [cytosol] + Phosphate [cytosol]
   Genes: k141_1_19

2. L Alaninylglutamate  LalaLglu  transport via ABC system  periplasm
   L-alanine-L-glutamate [periplasm] + ATP [cytosol] + H2O [cytosol] → L-alanine-L-glutamate [cytosol] + ADP [cytosol] + H+ [cytosol] + Phosphate [cytosol]
   Genes: k141_143_9

3. Carnosine transport via ABC system  periplasm
   ATP [cytosol] + L-Carnosine [periplasm] + H2O [cytosol] → ADP [cytosol] + L-Carnosine [cytosol] + H+ [cytosol] + Phosphate [cytosol]
   Genes: k141_143_9

4. Phenylacetaldehyde transport via ABC system  periplasm
   ATP [cytosol] + H2O [cytosol] + Phenylacetaldehyde [periplasm] → ADP [cytosol] + H+ [cytosol] + Phenylacetaldehyde [cytosol] + Phosphate [cytosol]
   Genes: k141_130_68

5. Phenyl ethylamine transport via ABC system  periplasm
   ATP [cytosol] + H2O [cytosol] + Phenethylamine [periplasm] → ADP [cytosol] + H+ [cytosol] + Phenethylamine [cytosol] + Phosphate [cytosol]
   Genes: k141_130_68

6. Siroheme transport via ABC system  periplasm to cytosol
   ATP [cytosol] + H2O [cytosol] + Siroheme [periplasm] → ADP [cytosol] + H+ [cytosol] + Phosphate [cytosol] + Siroheme [cytosol]
   Genes: k141_100_3 and k141_44_7

7. Urea transport via ABC system (periplasm)
   ATP [cytosol] + H2O [cytosol] + Urea [periplasm] → ADP [cytosol] + H+ [cytosol] + Phosphate [cytosol] + Urea [cytosol]
   Genes: k141_39_41

Genes: k141_1_19, k141_143_9, k141_130_68, k141_100_3, k141_44_7, k141_39_41